One subsystem of F_prausnitzii_A2165 (cumbof/muODE), a genome-scale metabolic model of an organism or community that the file does not name: 3 reactions and 2 genes.

reaction | equation | compartment | EC | gene rule | PMID
precorrin-3B C17-methyltransferase | S-Adenosyl-L-methionine + Cobalt-precorrin 3 <-> S-Adenosyl-homocysteine + Cobalt-precorrin 4 | cytosol | 2.1.1.272 | - | -
S-adenosyl-L-methionine:cobalt-precorrin-5B (C1)-methyltransferase | S-Adenosyl-L-methionine + Cobalt-precorrin 5B <-> S-Adenosyl-homocysteine + Cobalt-precorrin 6 | cytosol | 2.1.1.195 | CP022479_1_2266 | -
cobyrinate:L-glutamine amido-ligase (ADP-forming) | 2 H2O + 2 ATP + 2 L-Glutamine + Cobyrinate -> 2 Phosphate + 2 H+ + 2 ADP + 2 L-Glutamate + Cob(II)yrinate diamide | cytosol | 6.3.5.11 | CP022479_1_2272 | -

Subsystem: cob(II)yrinate a,c-diamide biosynthesis I (early cobalt insertion)